Cardiolipin Biosynthesis CL(18:0/18:2(9Z,12Z)/20:4(5Z,8Z,11Z,14Z)/18:0) (SMP0093700, PW094721)

Organism: Rattus norvegicus
Category: Metabolic

Reactions:
1. NADH + Dihydroxyacetone phosphate + Hydrogen Ion => NAD + Glycerol 3-phosphate; enzyme: Glycerol-3-phosphate dehydrogenase [NAD(+)], cytoplasmic (Gpd1l)
2. Stearoyl-CoA + Glycerol 3-phosphate => Coenzyme A + LPA(18:0/0:0); enzyme: Glycerol-3-phosphate acyltransferase 2, mitochondrial (Gpat2)
3. Linoleoyl-CoA + LPA(18:0/0:0) => Coenzyme A + PA(18:0/18:2(9Z,12Z)); enzyme: 1-acylglycerol-3-phosphate O-acyltransferase 1
4. Transport: PA(18:0/18:2(9Z,12Z)) [Mitochondrial Outer Membrane] => PA(18:0/18:2(9Z,12Z)) [Mitochondrial Inner Membrane]
5. Cytidine triphosphate + PA(18:0/18:2(9Z,12Z)) => CDP-DG(18:0/18:2(9Z,12Z)) + Pyrophosphate; enzyme: Phosphatidate cytidylyltransferase (Cds2); EC 2.7.7.41
6. CDP-DG(18:0/18:2(9Z,12Z)) + Glycerol 3-phosphate => Cytidine monophosphate + PGP(18:0/18:2(9Z,12Z)); enzyme: CDP-diacylglycerol--glycerol-3-phosphate 3-phosphatidyltransferase (Pgs1); EC 2.7.8.5
7. Water + PGP(18:0/18:2(9Z,12Z)) => PG(18:0/18:2(9Z,12Z)) + Phosphate; enzyme: Phosphatidylglycerophosphatase and protein-tyrosine phosphatase 1 (Ptpmt1)
8. PG(18:0/18:2(9Z,12Z)) + CDP-DG(20:4(5Z,8Z,11Z,14Z)/18:0) => Cytidine monophosphate + CL(18:0/18:2(9Z,12Z)/20:4(5Z,8Z,11Z,14Z)/18:0); enzyme: Cardiolipin synthase (CMP-forming) (Crls1)

Linked pathways:
Glycolysis via Dihydroxyacetone phosphate

Proteins:
Phosphatidate cytidylyltransferase (Cds2, G3V8W2); Phosphatidylglycerophosphatase and protein-tyrosine phosphatase 1 (Ptpmt1, G3V7B6); CDP-diacylglycerol--glycerol-3-phosphate 3-phosphatidyltransferase (Pgs1, D4A5W8); Cardiolipin synthase (CMP-forming) (Crls1, Q5U2V5); Glycerol-3-phosphate dehydrogenase [NAD(+)] (Gpd1l, D3ZAP9); Glycerol-3-phosphate acyltransferase 2, mitochondrial (Gpat2, D3ZI76); 1-acylglycerol-3-phosphate O-acyltransferase 1

Metabolites:
CDP-DG(18:0/18:2(9Z,12Z)); CDP-DG(20:4(5Z,8Z,11Z,14Z)/18:0); CL(18:0/18:2(9Z,12Z)/20:4(5Z,8Z,11Z,14Z)/18:0); Coenzyme A; Cytidine monophosphate; Cytidine triphosphate; Dihydroxyacetone phosphate; Glycerol 3-phosphate; Hydrogen Ion; LPA(18:0/0:0); Linoleoyl-CoA; NAD; NADH; PA(18:0/18:2(9Z,12Z)); PG(18:0/18:2(9Z,12Z)); PGP(18:0/18:2(9Z,12Z)); Phosphate; Pyrophosphate; Stearoyl-CoA; Water

Description:
Cardiolipin (CL) is an important component of the inner mitochondrial membrane where it constitutes about 20% of the total lipid composition. It is essential for the optimal function of numerous enzymes that are involved in mitochondrial energy metabolism (Wikipedia). Cardiolipin biosynthesis occurs mainly in the mitochondria, but there also exists an alternative synthesis route for CDP-diacylglycerol that takes place in the endoplasmic reticulum. This second route may supplement this pathway. All membrane-localized enzymes are coloured dark green in the image. First, dihydroxyacetone phosphate (or glycerone phosphate) from glycolysis is used by the cytosolic enzyme glycerol-3-phosphate dehydrogenase [NAD(+)] to synthesize sn-glycerol 3-phosphate. Second, the mitochondrial outer membrane enzyme glycerol-3-phosphate acyltransferase esterifies an acyl-group to the sn-1 position of sn-glycerol 3-phosphate to form 1-acyl-sn-glycerol 3-phosphate (lysophosphatidic acid or LPA). Third, the enzyme 1-acyl-sn-glycerol-3-phosphate acyltransferase converts LPA into phosphatidic acid (PA or 1,2-diacyl-sn-glycerol 3-phosphate) by esterifying an acyl-group to the sn-2 position of the glycerol backbone. PA is then transferred to the inner mitochondrial membrane to continue cardiolipin synthesis. Fourth, magnesium-dependent phosphatidate cytidylyltransferase catalyzes the conversion of PA into CDP-diacylglycerol. Fifth, CDP-diacylglycerol--glycerol-3-phosphate 3-phosphatidyltransferase synthesizes phosphatidylglycerophosphate (PGP). Sixth, phosphatidylglycerophosphatase and protein-tyrosine phosphatase dephosphorylates PGP to form phosphatidylglycerol (PG). Last, cardiolipin synthase catalyzes the synthesis of cardiolipin by transferring a phosphatidyl group from a second CDP-diacylglycerol to PG. It requires a divalent metal cation cofactor.